# Fatty acid metabolism - Bibersteinia trehalosi USDA-ARS-USMARC-190
KEGG pathway btra01212
Organism: Bibersteinia trehalosi USDA-ARS-USMARC-190 (Prokaryotes > Bacteria > other Gammaproteobacteria > Bibersteinia)
Genes are placed on KEGG's reference pathway by orthology. The organism may not use every step.
Class: Pathway map

## Fatty acid biosynthesis, elongation (module M00083, complete in this genome)
Step 1: Acetyl-[acyl-carrier protein] + Malonyl-[acyl-carrier protein] => Acetoacetyl-[acp]. Acetyl-[acyl-carrier protein] + Malonyl-[acyl-carrier protein] <=> Acetoacetyl-[acp] + CO2 + Acyl-carrier protein (R04355, EC 2.3.1.179, 2.3.1.41). Catalysed by 3-oxoacyl-[acyl-carrier-protein] synthase I: F544_19020, F544_22530; 3-oxoacyl-[acyl-carrier-protein] synthase II: F544_22490.
Step 2: Acetoacetyl-[acp] => (3R)-3-Hydroxybutanoyl-[acyl-carrier protein]. (3R)-3-Hydroxybutanoyl-[acyl-carrier protein] + NADP+ <=> Acetoacetyl-[acp] + NADPH + H+ (R04533, EC 1.1.1.100). Catalysed by 3-oxoacyl-[acyl-carrier protein] reductase: F544_22500, F544_4300.
Step 3: (3R)-3-Hydroxybutanoyl-[acyl-carrier protein] => But-2-enoyl-[acyl-carrier protein]. (3R)-3-Hydroxybutanoyl-[acyl-carrier protein] <=> But-2-enoyl-[acyl-carrier protein] + H2O (R04428, EC 4.2.1.59). Catalysed by 3-hydroxyacyl-[acyl-carrier protein] dehydratase / trans-2-decenoyl-[acyl-carrier protein] isomerase: F544_1820; 3-hydroxyacyl-[acyl-carrier-protein] dehydratase: F544_14890.
Step 4: But-2-enoyl-[acyl-carrier protein] => Butyryl-[acp]. Butyryl-[acp] + NAD+ <=> But-2-enoyl-[acyl-carrier protein] + NADH + H+ (R04429, EC 1.3.1.9). Catalysed by enoyl-[acyl-carrier protein] reductase I: F544_11270; enoyl-[acyl-carrier protein] reductase II: F544_460. Alternatively: Butyryl-[acp] + NADP+ <=> But-2-enoyl-[acyl-carrier protein] + NADPH + H+ (R04430, EC 1.3.1.10). Catalysed by enoyl-[acyl-carrier protein] reductase I: F544_11270.
Step 5: Butyryl-[acp] + Malonyl-[acyl-carrier protein] => 3-Oxohexanoyl-[acp]. Butyryl-[acp] + Malonyl-[acyl-carrier protein] <=> 3-Oxohexanoyl-[acp] + CO2 + Acyl-carrier protein (R04952, EC 2.3.1.179, 2.3.1.41). Catalysed by 3-oxoacyl-[acyl-carrier-protein] synthase I: F544_19020, F544_22530; 3-oxoacyl-[acyl-carrier-protein] synthase II: F544_22490.
Step 6: 3-Oxohexanoyl-[acp] => (3R)-3-Hydroxyhexanoyl-[acyl-carrier protein]. (3R)-3-Hydroxyhexanoyl-[acyl-carrier protein] + NADP+ <=> 3-Oxohexanoyl-[acp] + NADPH + H+ (R04953, EC 1.1.1.100). Catalysed by 3-oxoacyl-[acyl-carrier protein] reductase: F544_22500, F544_4300.
Step 7: (3R)-3-Hydroxyhexanoyl-[acyl-carrier protein] => trans-Hex-2-enoyl-[acp]. (3R)-3-Hydroxyhexanoyl-[acyl-carrier protein] <=> trans-Hex-2-enoyl-[acp] + H2O (R04954, EC 4.2.1.59). Catalysed by 3-hydroxyacyl-[acyl-carrier protein] dehydratase / trans-2-decenoyl-[acyl-carrier protein] isomerase: F544_1820; 3-hydroxyacyl-[acyl-carrier-protein] dehydratase: F544_14890.
Step 8: trans-Hex-2-enoyl-[acp] => Hexanoyl-[acp]. Hexanoyl-[acp] + NAD+ <=> trans-Hex-2-enoyl-[acp] + NADH + H+ (R04955, EC 1.3.1.9). Catalysed by enoyl-[acyl-carrier protein] reductase I: F544_11270; enoyl-[acyl-carrier protein] reductase II: F544_460. Alternatively: Hexanoyl-[acp] + NADP+ <=> trans-Hex-2-enoyl-[acp] + NADPH + H+ (R04956, EC 1.3.1.10). Catalysed by enoyl-[acyl-carrier protein] reductase I: F544_11270.
Step 9: Hexanoyl-[acp] + Malonyl-[acyl-carrier protein] => 3-Oxooctanoyl-[acp]. Hexanoyl-[acp] + Malonyl-[acyl-carrier protein] <=> 3-Oxooctanoyl-[acp] + CO2 + Acyl-carrier protein (R04957, EC 2.3.1.179, 2.3.1.41). Catalysed by 3-oxoacyl-[acyl-carrier-protein] synthase I: F544_19020, F544_22530; 3-oxoacyl-[acyl-carrier-protein] synthase II: F544_22490.
Step 10: 3-Oxooctanoyl-[acp] => (3R)-3-Hydroxyoctanoyl-[acyl-carrier protein]. (3R)-3-Hydroxyoctanoyl-[acyl-carrier protein] + NADP+ <=> 3-Oxooctanoyl-[acp] + NADPH + H+ (R04536, EC 1.1.1.100). Catalysed by 3-oxoacyl-[acyl-carrier protein] reductase: F544_22500, F544_4300.
Step 11: (3R)-3-Hydroxyoctanoyl-[acyl-carrier protein] => trans-Oct-2-enoyl-[acp]. (3R)-3-Hydroxyoctanoyl-[acyl-carrier protein] <=> trans-Oct-2-enoyl-[acp] + H2O (R04537, EC 4.2.1.59). Catalysed by 3-hydroxyacyl-[acyl-carrier protein] dehydratase / trans-2-decenoyl-[acyl-carrier protein] isomerase: F544_1820; 3-hydroxyacyl-[acyl-carrier-protein] dehydratase: F544_14890.
Step 12: trans-Oct-2-enoyl-[acp] => Octanoyl-[acp]. Octanoyl-[acp] + NAD+ <=> trans-Oct-2-enoyl-[acp] + NADH + H+ (R04958, EC 1.3.1.9). Catalysed by enoyl-[acyl-carrier protein] reductase I: F544_11270; enoyl-[acyl-carrier protein] reductase II: F544_460. Alternatively: Octanoyl-[acp] + NADP+ <=> trans-Oct-2-enoyl-[acp] + NADPH + H+ (R04959, EC 1.3.1.10). Catalysed by enoyl-[acyl-carrier protein] reductase I: F544_11270.
Step 13: Octanoyl-[acp] + Malonyl-[acyl-carrier protein] => 3-Oxodecanoyl-[acp]. Octanoyl-[acp] + Malonyl-[acyl-carrier protein] <=> 3-Oxodecanoyl-[acp] + CO2 + Acyl-carrier protein (R04960, EC 2.3.1.179, 2.3.1.41). Catalysed by 3-oxoacyl-[acyl-carrier-protein] synthase I: F544_19020, F544_22530; 3-oxoacyl-[acyl-carrier-protein] synthase II: F544_22490.
Step 14: 3-Oxodecanoyl-[acp] => (3R)-3-Hydroxydecanoyl-[acyl-carrier protein]. (3R)-3-Hydroxydecanoyl-[acyl-carrier protein] + NADP+ <=> 3-Oxodecanoyl-[acp] + NADPH (R04534, EC 1.1.1.100). Catalysed by 3-oxoacyl-[acyl-carrier protein] reductase: F544_22500, F544_4300.
Step 15: (3R)-3-Hydroxydecanoyl-[acyl-carrier protein] => trans-Dec-2-enoyl-[acp]. (3R)-3-Hydroxydecanoyl-[acyl-carrier protein] <=> trans-Dec-2-enoyl-[acp] + H2O (R04535, EC 4.2.1.59). Catalysed by 3-hydroxyacyl-[acyl-carrier protein] dehydratase / trans-2-decenoyl-[acyl-carrier protein] isomerase: F544_1820; 3-hydroxyacyl-[acyl-carrier-protein] dehydratase: F544_14890.
Step 16: trans-Dec-2-enoyl-[acp] => Decanoyl-[acp]. Decanoyl-[acp] + NAD+ <=> trans-Dec-2-enoyl-[acp] + NADH + H+ (R04961, EC 1.3.1.9). Catalysed by enoyl-[acyl-carrier protein] reductase I: F544_11270; enoyl-[acyl-carrier protein] reductase II: F544_460. Alternatively: Decanoyl-[acp] + NADP+ <=> trans-Dec-2-enoyl-[acp] + NADPH + H+ (R04962, EC 1.3.1.10). Catalysed by enoyl-[acyl-carrier protein] reductase I: F544_11270.
Step 17: Decanoyl-[acp] + Malonyl-[acyl-carrier protein] => 3-Oxododecanoyl-[acp]. Decanoyl-[acp] + Malonyl-[acyl-carrier protein] <=> 3-Oxododecanoyl-[acp] + CO2 + Acyl-carrier protein (R04963, EC 2.3.1.179, 2.3.1.41). Catalysed by 3-oxoacyl-[acyl-carrier-protein] synthase I: F544_19020, F544_22530; 3-oxoacyl-[acyl-carrier-protein] synthase II: F544_22490.
Step 18: 3-Oxododecanoyl-[acp] => (3R)-3-Hydroxydodecanoyl-[acyl-carrier protein]. (3R)-3-Hydroxydodecanoyl-[acyl-carrier protein] + NADP+ <=> 3-Oxododecanoyl-[acp] + NADPH + H+ (R04964, EC 1.1.1.100). Catalysed by 3-oxoacyl-[acyl-carrier protein] reductase: F544_22500, F544_4300.
Step 19: (3R)-3-Hydroxydodecanoyl-[acyl-carrier protein] => trans-Dodec-2-enoyl-[acp]. (3R)-3-Hydroxydodecanoyl-[acyl-carrier protein] <=> trans-Dodec-2-enoyl-[acp] + H2O (R04965, EC 4.2.1.59). Catalysed by 3-hydroxyacyl-[acyl-carrier protein] dehydratase / trans-2-decenoyl-[acyl-carrier protein] isomerase: F544_1820; 3-hydroxyacyl-[acyl-carrier-protein] dehydratase: F544_14890.
Step 20: trans-Dodec-2-enoyl-[acp] => Dodecanoyl-[acyl-carrier protein]. Dodecanoyl-[acyl-carrier protein] + NAD+ <=> trans-Dodec-2-enoyl-[acp] + NADH + H+ (R04724, EC 1.3.1.9). Catalysed by enoyl-[acyl-carrier protein] reductase I: F544_11270; enoyl-[acyl-carrier protein] reductase II: F544_460. Alternatively: Dodecanoyl-[acyl-carrier protein] + NADP+ <=> trans-Dodec-2-enoyl-[acp] + NADPH + H+ (R04725, EC 1.3.1.10). Catalysed by enoyl-[acyl-carrier protein] reductase I: F544_11270.
Step 21: Dodecanoyl-[acyl-carrier protein] + Malonyl-[acyl-carrier protein] => 3-Oxotetradecanoyl-[acp]. Dodecanoyl-[acyl-carrier protein] + Malonyl-[acyl-carrier protein] <=> 3-Oxotetradecanoyl-[acp] + CO2 + Acyl-carrier protein (R04726, EC 2.3.1.179, 2.3.1.41). Catalysed by 3-oxoacyl-[acyl-carrier-protein] synthase I: F544_19020, F544_22530; 3-oxoacyl-[acyl-carrier-protein] synthase II: F544_22490.
Step 22: 3-Oxotetradecanoyl-[acp] => (3R)-3-Hydroxytetradecanoyl-[acyl-carrier protein]. (3R)-3-Hydroxytetradecanoyl-[acyl-carrier protein] + NADP+ <=> 3-Oxotetradecanoyl-[acp] + NADPH + H+ (R04566, EC 1.1.1.100). Catalysed by 3-oxoacyl-[acyl-carrier protein] reductase: F544_22500, F544_4300.
Step 23: (3R)-3-Hydroxytetradecanoyl-[acyl-carrier protein] => trans-Tetradec-2-enoyl-[acp]. (3R)-3-Hydroxytetradecanoyl-[acyl-carrier protein] <=> trans-Tetradec-2-enoyl-[acp] + H2O (R04568, EC 4.2.1.59). Catalysed by 3-hydroxyacyl-[acyl-carrier protein] dehydratase / trans-2-decenoyl-[acyl-carrier protein] isomerase: F544_1820; 3-hydroxyacyl-[acyl-carrier-protein] dehydratase: F544_14890.
Step 24: trans-Tetradec-2-enoyl-[acp] => Tetradecanoyl-[acp]. Tetradecanoyl-[acp] + NAD+ <=> trans-Tetradec-2-enoyl-[acp] + NADH + H+ (R04966, EC 1.3.1.9). Catalysed by enoyl-[acyl-carrier protein] reductase I: F544_11270; enoyl-[acyl-carrier protein] reductase II: F544_460. Alternatively: Tetradecanoyl-[acp] + NADP+ <=> trans-Tetradec-2-enoyl-[acp] + NADPH + H+ (R04967, EC 1.3.1.10). Catalysed by enoyl-[acyl-carrier protein] reductase I: F544_11270.
Step 25: Tetradecanoyl-[acp] + Malonyl-[acyl-carrier protein] => 3-Oxohexadecanoyl-[acp]. Tetradecanoyl-[acp] + Malonyl-[acyl-carrier protein] <=> 3-Oxohexadecanoyl-[acp] + CO2 + Acyl-carrier protein (R04968, EC 2.3.1.179, 2.3.1.41). Catalysed by 3-oxoacyl-[acyl-carrier-protein] synthase I: F544_19020, F544_22530; 3-oxoacyl-[acyl-carrier-protein] synthase II: F544_22490.
Step 26: 3-Oxohexadecanoyl-[acp] => (3R)-3-Hydroxypalmitoyl-[acyl-carrier protein]. (3R)-3-Hydroxypalmitoyl-[acyl-carrier protein] + NADP+ <=> 3-Oxohexadecanoyl-[acp] + NADPH + H+ (R04543, EC 1.1.1.100). Catalysed by 3-oxoacyl-[acyl-carrier protein] reductase: F544_22500, F544_4300.
Step 27: (3R)-3-Hydroxypalmitoyl-[acyl-carrier protein] => trans-Hexadec-2-enoyl-[acp]. (3R)-3-Hydroxypalmitoyl-[acyl-carrier protein] <=> trans-Hexadec-2-enoyl-[acp] + H2O (R04544, EC 4.2.1.59). Catalysed by 3-hydroxyacyl-[acyl-carrier protein] dehydratase / trans-2-decenoyl-[acyl-carrier protein] isomerase: F544_1820; 3-hydroxyacyl-[acyl-carrier-protein] dehydratase: F544_14890.
Step 28: trans-Hexadec-2-enoyl-[acp] => Hexadecanoyl-[acp]. Hexadecanoyl-[acp] + NAD+ <=> trans-Hexadec-2-enoyl-[acp] + NADH + H+ (R04969, EC 1.3.1.9). Catalysed by enoyl-[acyl-carrier protein] reductase I: F544_11270; enoyl-[acyl-carrier protein] reductase II: F544_460. Alternatively: Hexadecanoyl-[acp] + NADP+ <=> trans-Hexadec-2-enoyl-[acp] + NADPH + H+ (R04970, EC 1.3.1.10). Catalysed by enoyl-[acyl-carrier protein] reductase I: F544_11270.

## Fatty acid biosynthesis, initiation (module M00082, complete in this genome)
Step 1: Acetyl-CoA => Malonyl-CoA. ATP + Acetyl-CoA + HCO3- <=> ADP + Orthophosphate + Malonyl-CoA (R00742, EC 6.4.1.2). Catalysed by acetyl-CoA carboxylase, biotin carboxylase subunit: F544_4820; acetyl-CoA carboxylase carboxyl transferase subunit alpha: F544_21790; acetyl-CoA carboxylase carboxyl transferase subunit beta: F544_10410; acetyl-CoA carboxylase biotin carboxyl carrier protein: F544_3180, F544_4810.
Step 2: Malonyl-CoA => Malonyl-[acyl-carrier protein]. Malonyl-CoA + Acyl-carrier protein <=> CoA + Malonyl-[acyl-carrier protein] (R01626, EC 2.3.1.39). Catalysed by [acyl-carrier-protein] S-malonyltransferase: F544_4290.
Step 3: From the substrate of step 1: Acetyl-CoA => Acetyl-[acyl-carrier protein]. Reaction R01624. No gene is listed for this step.
Step 4: Acetyl-[acyl-carrier protein] + Malonyl-[acyl-carrier protein] => Acetoacetyl-[acp]. Reaction R04355 (F544_19020, F544_22530, F544_22490), as in step 1 of module M00083.
  Alternative to steps 3-4: Acetyl-CoA + Malonyl-[acyl-carrier protein] => Acetoacetyl-[acp]. Acetyl-CoA + Malonyl-[acyl-carrier protein] <=> Acetoacetyl-[acp] + CoA + CO2 (R10707, EC 2.3.1.180). Catalysed by 3-oxoacyl-[acyl-carrier-protein] synthase III: F544_18960.

## beta-Oxidation (module M00087, partly present)
Step 1: Palmitoyl-CoA => trans-Hexadec-2-enoyl-CoA. Reaction R01279. No gene is listed for this step.
Step 2: trans-Hexadec-2-enoyl-CoA <=> (S)-3-Hydroxyhexadecanoyl-CoA. (S)-3-Hydroxyhexadecanoyl-CoA <=> trans-Hexadec-2-enoyl-CoA + H2O (R04738, EC 4.2.1.17). Catalysed by 3-hydroxyacyl-CoA dehydrogenase / enoyl-CoA hydratase / 3-hydroxybutyryl-CoA epimerase: F544_9940.
Step 3: (S)-3-Hydroxyhexadecanoyl-CoA <=> 3-Oxopalmitoyl-CoA. (S)-3-Hydroxyhexadecanoyl-CoA + NAD+ <=> 3-Oxopalmitoyl-CoA + NADH + H+ (R04737, EC 1.1.1.35). Catalysed by 3-hydroxyacyl-CoA dehydrogenase / enoyl-CoA hydratase / 3-hydroxybutyryl-CoA epimerase: F544_9940.
Step 4: 3-Oxopalmitoyl-CoA <=> Tetradecanoyl-CoA + Acetyl-CoA. Tetradecanoyl-CoA + Acetyl-CoA <=> CoA + 3-Oxopalmitoyl-CoA (R03991, EC 2.3.1.16). Catalysed by acetyl-CoA acyltransferase: F544_9930.
Step 5: Tetradecanoyl-CoA => trans-Tetradec-2-enoyl-CoA. Reaction R03990. No gene is listed for this step.
Step 6: trans-Tetradec-2-enoyl-CoA <=> (S)-3-Hydroxytetradecanoyl-CoA. (S)-3-Hydroxytetradecanoyl-CoA <=> trans-Tetradec-2-enoyl-CoA + H2O (R04740, EC 4.2.1.17). Catalysed by 3-hydroxyacyl-CoA dehydrogenase / enoyl-CoA hydratase / 3-hydroxybutyryl-CoA epimerase: F544_9940.
Step 7: (S)-3-Hydroxytetradecanoyl-CoA <=> 3-Oxotetradecanoyl-CoA. (S)-3-Hydroxytetradecanoyl-CoA + NAD+ <=> 3-Oxotetradecanoyl-CoA + NADH (R04739, EC 1.1.1.35). Catalysed by 3-hydroxyacyl-CoA dehydrogenase / enoyl-CoA hydratase / 3-hydroxybutyryl-CoA epimerase: F544_9940.
Step 8: 3-Oxotetradecanoyl-CoA <=> Lauroyl-CoA + Acetyl-CoA. Lauroyl-CoA + Acetyl-CoA <=> CoA + 3-Oxotetradecanoyl-CoA (R03858, EC 2.3.1.16). Catalysed by acetyl-CoA acyltransferase: F544_9930.
Step 9: Lauroyl-CoA => 2-trans-Dodecenoyl-CoA. Reaction R03857. No gene is listed for this step.
Step 10: 2-trans-Dodecenoyl-CoA <=> (S)-3-Hydroxydodecanoyl-CoA. (S)-3-Hydroxydodecanoyl-CoA <=> 2-trans-Dodecenoyl-CoA + H2O (R04170, EC 4.2.1.17). Catalysed by 3-hydroxyacyl-CoA dehydrogenase / enoyl-CoA hydratase / 3-hydroxybutyryl-CoA epimerase: F544_9940.
Step 11: (S)-3-Hydroxydodecanoyl-CoA <=> 3-Oxododecanoyl-CoA. (S)-3-Hydroxydodecanoyl-CoA + NAD+ <=> 3-Oxododecanoyl-CoA + NADH + H+ (R04741, EC 1.1.1.35). Catalysed by 3-hydroxyacyl-CoA dehydrogenase / enoyl-CoA hydratase / 3-hydroxybutyryl-CoA epimerase: F544_9940.
Step 12: 3-Oxododecanoyl-CoA <=> Decanoyl-CoA + Acetyl-CoA. Decanoyl-CoA + Acetyl-CoA <=> CoA + 3-Oxododecanoyl-CoA (R04742, EC 2.3.1.16). Catalysed by acetyl-CoA acyltransferase: F544_9930.
Step 13: Decanoyl-CoA => trans-Dec-2-enoyl-CoA. Reaction R04754. No gene is listed for this step.
Step 14: trans-Dec-2-enoyl-CoA <=> (S)-Hydroxydecanoyl-CoA. (S)-Hydroxydecanoyl-CoA <=> trans-Dec-2-enoyl-CoA + H2O (R04744, EC 4.2.1.17). Catalysed by 3-hydroxyacyl-CoA dehydrogenase / enoyl-CoA hydratase / 3-hydroxybutyryl-CoA epimerase: F544_9940.
Step 15: (S)-Hydroxydecanoyl-CoA <=> 3-Oxodecanoyl-CoA. Reaction R04743. No gene is listed for this step.
Step 16: 3-Oxodecanoyl-CoA <=> Octanoyl-CoA + Acetyl-CoA. Octanoyl-CoA + Acetyl-CoA <=> CoA + 3-Oxodecanoyl-CoA (R03778, EC 2.3.1.16). Catalysed by acetyl-CoA acyltransferase: F544_9930.
Step 17: Octanoyl-CoA => trans-Oct-2-enoyl-CoA. Reaction R03777. No gene is listed for this step.
Step 18: trans-Oct-2-enoyl-CoA <=> (S)-3-Hydroxyoctanoyl-CoA. (S)-3-Hydroxyoctanoyl-CoA <=> trans-Oct-2-enoyl-CoA + H2O (R04746, EC 4.2.1.17). Catalysed by 3-hydroxyacyl-CoA dehydrogenase / enoyl-CoA hydratase / 3-hydroxybutyryl-CoA epimerase: F544_9940.
Step 19: (S)-3-Hydroxyoctanoyl-CoA <=> 3-Oxooctanoyl-CoA. (S)-3-Hydroxyoctanoyl-CoA + NAD+ <=> 3-Oxooctanoyl-CoA + NADH + H+ (R04745, EC 1.1.1.35). Catalysed by 3-hydroxyacyl-CoA dehydrogenase / enoyl-CoA hydratase / 3-hydroxybutyryl-CoA epimerase: F544_9940.
Step 20: 3-Oxooctanoyl-CoA <=> Hexanoyl-CoA + Acetyl-CoA. Hexanoyl-CoA + Acetyl-CoA <=> CoA + 3-Oxooctanoyl-CoA (R04747, EC 2.3.1.16). Catalysed by acetyl-CoA acyltransferase: F544_9930.
Step 21: Hexanoyl-CoA => trans-Hex-2-enoyl-CoA. Reaction R04751. No gene is listed for this step.
Step 22: trans-Hex-2-enoyl-CoA <=> (S)-Hydroxyhexanoyl-CoA. (S)-Hydroxyhexanoyl-CoA <=> trans-Hex-2-enoyl-CoA + H2O (R04749, EC 4.2.1.17). Catalysed by 3-hydroxyacyl-CoA dehydrogenase / enoyl-CoA hydratase / 3-hydroxybutyryl-CoA epimerase: F544_9940.
Step 23: (S)-Hydroxyhexanoyl-CoA <=> 3-Oxohexanoyl-CoA. (S)-Hydroxyhexanoyl-CoA + NAD+ <=> 3-Oxohexanoyl-CoA + NADH + H+ (R04748, EC 1.1.1.35). Catalysed by 3-hydroxyacyl-CoA dehydrogenase / enoyl-CoA hydratase / 3-hydroxybutyryl-CoA epimerase: F544_9940.
Step 24: 3-Oxohexanoyl-CoA <=> Butanoyl-CoA + Acetyl-CoA. Acetyl-CoA + Butanoyl-CoA <=> CoA + 3-Oxohexanoyl-CoA (R01177, EC 2.3.1.16, 2.3.1.9). Catalysed by acetyl-CoA C-acetyltransferase: F544_8950; acetyl-CoA acyltransferase: F544_9930.
Step 25: Butanoyl-CoA <=> Crotonoyl-CoA. Reaction R01175. No gene is listed for this step.
Step 26: Crotonoyl-CoA <=> (S)-3-Hydroxybutanoyl-CoA. (S)-3-Hydroxybutanoyl-CoA <=> Crotonoyl-CoA + H2O (R03026, EC 4.2.1.17). Catalysed by 3-hydroxyacyl-CoA dehydrogenase / enoyl-CoA hydratase / 3-hydroxybutyryl-CoA epimerase: F544_9940.
Step 27: (S)-3-Hydroxybutanoyl-CoA <=> Acetoacetyl-CoA. (S)-3-Hydroxybutanoyl-CoA + NAD+ <=> Acetoacetyl-CoA + NADH + H+ (R01975, EC 1.1.1.35). Catalysed by 3-hydroxyacyl-CoA dehydrogenase / enoyl-CoA hydratase / 3-hydroxybutyryl-CoA epimerase: F544_9940.
Step 28: Acetoacetyl-CoA <=> Acetyl-CoA. 2 Acetyl-CoA <=> CoA + Acetoacetyl-CoA (R00238, EC 2.3.1.16, 2.3.1.9). Catalysed by acetyl-CoA C-acetyltransferase: F544_8950; acetyl-CoA acyltransferase: F544_9930.

## Further reactions
  Hexadecanoic acid => Palmitoyl-CoA. ATP + Hexadecanoic acid + CoA <=> AMP + Palmitoyl-CoA + Diphosphate (R01280, EC 6.2.1.3). Catalysed by long-chain-fatty-acid---CoA ligase: F544_14530, F544_21750.
  Hexadecanoyl-[acp] => 3-Oxostearoyl-[acp]. Hexadecanoyl-[acp] + Malonyl-[acyl-carrier protein] <=> 3-Oxostearoyl-[acp] + Acyl-carrier protein + CO2 (R07762, EC 2.3.1.179, 2.3.1.41). Catalysed by 3-oxoacyl-[acyl-carrier-protein] synthase I: F544_19020, F544_22530; 3-oxoacyl-[acyl-carrier-protein] synthase II: F544_22490.
  3-Oxostearoyl-[acp] => (3R)-3-Hydroxyoctadecanoyl-[acyl-carrier protein]. 3-Oxostearoyl-[acp] + NADPH + H+ <=> (3R)-3-Hydroxyoctadecanoyl-[acyl-carrier protein] + NADP+ (R07763, EC 1.1.1.100). Catalysed by 3-oxoacyl-[acyl-carrier protein] reductase: F544_22500, F544_4300.
  (3R)-3-Hydroxyoctadecanoyl-[acyl-carrier protein] => (2E)-Octadecenoyl-[acp]. (3R)-3-Hydroxyoctadecanoyl-[acyl-carrier protein] <=> (2E)-Octadecenoyl-[acp] + H2O (R07764, EC 2.3.1.-, 4.2.1.-). Catalysed by 3-hydroxyacyl-[acyl-carrier-protein] dehydratase: F544_14890.
  (2E)-Octadecenoyl-[acp] => Octadecanoyl-[acyl-carrier protein]. (2E)-Octadecenoyl-[acp] + NADH + H+ <=> Octadecanoyl-[acyl-carrier protein] + NAD+ (R07765, EC 1.3.1.9). Catalysed by enoyl-[acyl-carrier protein] reductase I: F544_11270; enoyl-[acyl-carrier protein] reductase II: F544_460.

## Modules complete in this genome
  beta-Oxidation, acyl-CoA synthesis (M00086)
  Fatty acid biosynthesis, initiation (M00082)
  Fatty acid biosynthesis, elongation (M00083)
